SRR9274711.asm1 (Gibbons-Lab/2021_microbiome_course_data): Starch and sucrose metabolism
Organism: an organism or community that the file does not name
13 reactions and 11 genes.
The model file names no subsystems; reactions are grouped by the subsystem or pathway that their identifiers have in BiGG, VMH, KEGG or MetaCyc, so a group may be only a fragment of its pathway.

reaction | equation | compartment | EC | gene rule | PMID
BGLA: Beta-glucosidase | Cellobiose + H2O <-> 2 D-Glucose | cytosol | 3.2.1.21, 3.2.1.74 | k141_57_15 or k141_57_26 | -
MAL6PG: Maltose 6  phosphate glucosidase | H2O + Maltose 6'-phosphate <-> D-Glucose 6-phosphate + D-Glucose | cytosol | 3.2.1.122 | - | -
FFSD_2 | H2O + Sucrose 6-phosphate -> Beta-D-fructose + D-Glucose 6-phosphate | cytosol | - | k141_8_24 | -
GLCS3_1: Glycogen synthase  ADPGlc   4 units | 4 ADPglucose -> 4 ADP + Glycogen 4 units linear glucan + 4 H+ | cytosol | - | - | -
GLBRAN3: 1 4 alpha glucan branching enzyme  glyg4n   bglyg4n | Glycogen 4 units linear glucan -> Branching glycogen 4 units | cytosol | - | k141_17_24 | -
GLCP4: Glycogen phosphorylase  4 units | Branching glycogen 4 units + 4 Phosphate -> 4 D-Glucose 1-phosphate | cytosol | - | k141_14_43 | -
GLDBRAN3: Glycogen debranching enzyme  bglyg4n   glyg4n | Branching glycogen 4 units -> Glycogen 4 units linear glucan | cytosol | - | k141_17_6 | -
GLCP3: Glycogen phosphorylase  4 units | Glycogen 4 units linear glucan + 4 Phosphate -> 4 D-Glucose 1-phosphate | cytosol | - | k141_14_43 | -
ISOAML: Isoamylase | Branching glycogen 4 units + H2O -> Maltotetraose | cytosol | - | k141_17_6 | -
MAK: RXN-12960 | ATP + Maltose <-> ADP + H+ + Alpha-maltose 1-phosphate | cytosol | - | - | -
MALTT: Maltosyltransferase  4 units specific | 2 Alpha-maltose 1-phosphate -> Glycogen 4 units linear glucan + 2 Phosphate | cytosol | - | k141_1_43 | -
MALT: Alpha glucosidase | H2O + Maltose -> 2 D-Glucose | cytosol | 3.2.1.20 | k141_10_55 or k141_23_13 or k141_8_71 | -
PEPA: MNXR86162 | Maltose + Phosphate -> H2O + Maltose 6'-phosphate | cytosol | - | k141_14_11 | -

Genes: k141_57_15, k141_57_26, k141_8_24, k141_17_24, k141_14_43, k141_17_6, k141_10_55, k141_23_13, k141_8_71, k141_1_43, k141_14_11